Cholesterol metabolism in Streptococcus mutans T4
Subsystem of AGORA2 Streptococcus mutans T4, a genome-scale metabolic model of Streptococcus mutans T4, version 2.01. It holds 4 reactions and 3 genes.

1. Dimethylallyltranstransferase (DMATT), EC 2.5.1.1
   Dimethylallyl diphosphate + Isopentenyl diphosphate => Geranyl diphosphate + Diphosphate  (cytosol)
   Genes: unknown gene and SMU63_RS00335 and unknown genes
   Rhea 22411; KEGG R01658; MetaNetX MNXR97512

2. Geranyltranstransferase (GRTT), EC 2.5.1.10
   Geranyl diphosphate + Isopentenyl diphosphate => Farnesyl diphosphate + Diphosphate  (cytosol)
   Genes: (SMU63_RS00335 and unknown genes or SMU63_RS00335
   Rhea 19364; KEGG R02003; MetaNetX MNXR99634

3. Farnesyltranstransferase (Trans, Trans, Cis-Geranylgeranyl Diphosphate-Generating) (FT), EC 2.5.1.-
   Farnesyl diphosphate + Isopentenyl diphosphate => Diphosphate + trans,trans,cis-Geranylgeranyl diphosphate  (cytosol)
   Genes: SMU63_RS07710
   MetaNetX MNXR99666

4. Squalene epoxidase (nad[c]) (SQLE)
   H+ + NADH + O2 + squalene => (S)-2,3-epoxysqualene + H2O + NAD+  (cytosol)
   Genes: WP_002265388.1
   MetaNetX MNXR4898